Bifidobacterium_pseudocatenulatum (ChildrenGutMicrobialGEMs): Streptomycin biosynthesis
Organism: Bifidobacterium pseudocatenulatum
5 reactions.

- TTP + Glucose-1-phosphate ⇌ PPi + dTDPglucose in the cyrosol. dTTP:alpha-D-glucose-1-phosphate thymidylyltransferase (EC 2.7.7.24), no gene assigned.
- dTDPglucose → H2O + dTDP-4-oxo-6-deoxy-D-glucose in the cyrosol. dTDPglucose 4,6-hydro-lyase (EC 4.2.1.46), no gene assigned.
- dTDP-4-oxo-6-deoxy-D-glucose ⇌ dTDP-4-oxo-L-rhamnose in the cyrosol. dTDP-4-dehydro-6-deoxy-D-glucose 3,5-epimerase (EC 5.1.3.13), no gene assigned.
- NADP + dTDP-rhamnose ⇌ H+ + NADPH + dTDP-4-oxo-L-rhamnose in the cyrosol. dTDP-6-deoxy-L-mannose:NADP+ 4-oxidoreductase (EC 1.1.1.133), no gene assigned.
- H2O + Inositol 3-phosphate → H+ + Phosphate + L-Inositol in the cyrosol. 1D-myo-Inositol 3-phosphate phosphahydrolase (EC 3.1.3.25), no gene assigned.